Butanoate metabolism in Nautilia profundicola (strain ATCC BAA-1463 / DSM 18972 / AmH)
Subsystem of Path2Models BMID000000140981, a genome-scale metabolic model of Nautilia profundicola (strain ATCC BAA-1463 / DSM 18972 / AmH). It holds 7 reactions and 19 genes.
The model assigns no subsystems; reactions are grouped by the KEGG pathway of their KEGG reaction, so a group may be only a fragment of its pathway. Arrows are two-way because the pipeline did not curate directions.

reaction | equation | compartment | EC | gene rule | PMID
Succinate:ubiquinone oxidoreductase | succinate(2-) + Ubiquinone <=> Ubiquinol + fumarate(2-) | intracellular | 1.3.5.1 | NAMH_1052 or NAMH_1053 or NAMH_1121 or NAMH_1124 or NAMH_1126 | -
butanal:NADP+ oxidoreductase (CoA-acylating) | H(+) + butanoyl-CoA + NADPH <=> butanal + CoA + NADP(+) | intracellular | 1.2.1.10, 1.2.1.57 | - | -
R03544 | H(+) + NADH(2-) + butanal <=> butan-1-ol + NAD(+) | intracellular | 1.1.1.- | - | -
R03545 | H(+) + butanal + NADPH <=> butan-1-ol + NADP(+) | intracellular | 1.1.1.- | - | -
pyruvate:ferredoxin 2-oxidoreductase (CoA-acetylating) | H(+) + CO(2) + reduced ferredoxin + acetyl-CoA(4-) <=> CoA + oxidized ferredoxin + pyruvate | intracellular | 1.2.7.-, 1.2.7.1 | NAMH_0240 or NAMH_0241 or NAMH_0242 or NAMH_0243 or NAMH_0769 or NAMH_0770 or NAMH_0771 or NAMH_0772 or MetaCyc_GH7N_238_MONOMER or MetaCyc_GH7N_240_MONOMER | -
pyruvate:pyruvate acetaldehydetransferase (decarboxylating) | H(+) + 2 pyruvate <=> CO(2) + 2-acetyllactate | intracellular | 2.2.1.6, 4.1.3.18 | NAMH_0809 or NAMH_0810 or MetaCyc_GH7N_805_MONOMER or MetaCyc_GH7N_806_MONOMER | -
Acetyl-CoA:formate C-acetyltransferase | CoA + pyruvate <=> acetyl-CoA(4-) + formate | intracellular | 1.97.1.4, 2.3.1.54 | NAMH_0240 or NAMH_0241 or NAMH_0242 or NAMH_0243 or NAMH_0769 or NAMH_0770 or NAMH_0771 or NAMH_0772 | -

Genes: NAMH_0240, NAMH_0241, NAMH_0242, NAMH_0243, NAMH_0769, NAMH_0770, NAMH_0771, NAMH_0772, MetaCyc_GH7N_238_MONOMER, MetaCyc_GH7N_240_MONOMER, NAMH_0809, NAMH_0810, MetaCyc_GH7N_805_MONOMER, MetaCyc_GH7N_806_MONOMER, NAMH_1052, NAMH_1053, NAMH_1121, NAMH_1124, NAMH_1126